One subsystem of S. cerevisiae iND750 (saragcorreia/consensus_tsmm), a genome-scale metabolic model of Saccharomyces cerevisiae S288C: 77 reactions and 24 genes.

reaction | equation | compartment | EC | gene rule | PMID
adenylate kinase | AMP + ATP ⇌ 2 ADP | cytosol | 2.7.4.3 | ADK1 [YDR226W] | -
adenylate kinase, mitochondrial | AMP + ATP ⇌ 2 ADP | mitochondria | 2.7.4.3 | ADK2 [YER170W] | -
adentylate kinase (GTP) | AMP + GTP ⇌ ADP + GDP | cytosol | 2.7.4.10, 2.7.4.4 | ADK1 [YDR226W] | -
adentylate kinase (GTP) | AMP + GTP ⇌ ADP + GDP | mitochondria | 2.7.4.10, 2.7.4.4 | ADK2 [YER170W] | -
adentylate kinase (ITP), mitochondrial | AMP + ITP ⇌ ADP + IDP | mitochondria | 2.7.4.3 | ADK2 [YER170W] | -
AMP nucleosidase | AMP + H2O → Adenine + alpha-D-Ribose 5-phosphate | cytosol | 3.2.2.4 | (YBR284W) or (YJL070C) or (AMD1 [YML035C]) | -
adenine deaminase | Adenine + H+ + H2O → Hypoxanthine + Ammonium | cytosol | 3.5.4.2 | AAH1 [YNL141W] | -
hypoxanthine phosphoribosyltransferase (Hypoxanthine) | Hypoxanthine + 5-Phospho-alpha-D-ribose 1-diphosphate → IMP + Diphosphate | cytosol | 2.4.2.8 | HPT1 [YDR399W] | -
_5'-nucleotidase (IMP) | H2O + IMP → Inosine + Phosphate | cytosol | 3.1.3.5 | - | -
insosine kinase | ATP + Inosine → ADP + H+ + IMP | cytosol | 2.7.1.73 | - | -
purine-nucleoside phosphorylase (Inosine) | Inosine + Phosphate ⇌ Hypoxanthine + alpha-D-Ribose 1-phosphate | cytosol | 2.4.2.1 | PNP1 [YLR209C] | -
purine-nucleoside phosphorylase (Deoxyinosine) | Deoxyinosine + Phosphate ⇌ 2-Deoxy-D-ribose 1-phosphate + Hypoxanthine | cytosol | 2.4.2.1 | PNP1 [YLR209C] | -
purine-nucleoside phosphorylase (Deoxyadenosine) | Deoxyadenosine + Phosphate ⇌ 2-Deoxy-D-ribose 1-phosphate + Adenine | cytosol | 2.4.2.1 | PNP1 [YLR209C] | -
purine-nucleoside phosphorylase (Deoxyguanosine) | Deoxyguanosine + Phosphate ⇌ 2-Deoxy-D-ribose 1-phosphate + Guanine | cytosol | 2.4.2.1 | PNP1 [YLR209C] | -
guanine phosphoribosyltransferase | Guanine + 5-Phospho-alpha-D-ribose 1-diphosphate → GMP + Diphosphate | cytosol | 2.4.2.8 | HPT1 [YDR399W] | -
_5'-nucleotidase (GMP) | GMP + H2O → Guanosine + Phosphate | cytosol | 3.1.3.5 | - | -
gnnuc | Guanosine + H2O → Guanine + D-Ribose | cytosol | 3.2.2.1, 3.2.2.8 | URH1 [YDR400W] | -
purine-nucleoside phosphorylase (Guanosine) | Guanosine + Phosphate ⇌ Guanine + alpha-D-Ribose 1-phosphate | cytosol | 2.4.2.1 | PNP1 [YLR209C] | -
purine-nucleoside phosphorylase (Adenosine) | Adenosine + Phosphate ⇌ Adenine + alpha-D-Ribose 1-phosphate | cytosol | 2.4.2.1 | PNP1 [YLR209C] | -
adenine phosphoribosyltransferase | Adenine + 5-Phospho-alpha-D-ribose 1-diphosphate → AMP + Diphosphate | cytosol | 2.4.2.7 | (APT1 [YML022W]) or (APT2 [YDR441C]) | -
purine-nucleoside phosphorylase (Xanthosine) | Phosphate + Xanthosine ⇌ alpha-D-Ribose 1-phosphate + Xanthine | cytosol | 2.4.2.1 | PNP1 [YLR209C] | -
pyrimidine-nucleoside phosphorylase (uracil) | Phosphate + Uridine ⇌ alpha-D-Ribose 1-phosphate + Uracil | cytosol | 2.4.2.2 | - | -
xanthine phosphoribosyltransferase | 5-Phospho-alpha-D-ribose 1-diphosphate + Xanthine → Diphosphate + Xanthosine 5'-phosphate | cytosol | 2.4.2.22 | XPT1 [YJR133W] | -
_5'-nucleotidase (XMP) | H2O + Xanthosine 5'-phosphate → Phosphate + Xanthosine | cytosol | 3.1.3.5 | - | -
guanosine kinase | ATP + Guanosine → ADP + GMP + H+ | cytosol | 2.7.1.73 | - | -
ATP maintenance requirement | ATP + H2O → ADP + H+ + Phosphate | cytosol | 3.6.1.15, 3.6.1.3, 3.6.1.5 | - | -
CMP nucleosidase | CMP + H2O → Cytosine + alpha-D-Ribose 5-phosphate | cytosol | 3.2.2.10 | - | -
cytidylate kinase (CMP) | ATP + CMP ⇌ ADP + CDP | cytosol | 2.7.4.14 | - | -
nucleoside-diphosphate kinase (ATP:CDP) | ATP + CDP ⇌ ADP + CTP | cytosol | 2.7.4.6 | YNK1 [YKL067W] | -
ribonucleoside-triphosphate reductase (CTP) | CTP + Reduced thioredoxin → dCTP + H2O + Oxidized thioredoxin | cytosol | 1.17.4.2 | - | -
dCTP deaminase | dCTP + H+ + H2O → dUTP + Ammonium | cytosol | 3.5.4.13 | DCD1 [YHR144C] | -
nucleoside-diphosphate kinase (ATP:dUDP) | ATP + dUDP ⇌ ADP + dUTP | cytosol | 2.7.4.6 | YNK1 [YKL067W] | -
nucleoside-diphosphate kinase (ATP:dCDP) | ATP + dCDP ⇌ ADP + dCTP | cytosol | 2.7.4.6 | YNK1 [YKL067W] | -
ribonucleoside-diphosphate reductase (CDP) | CDP + Reduced thioredoxin → dCDP + H2O + Oxidized thioredoxin | cytosol | 1.17.4.1 | RNR1 [YER070W] and RNR2 [YJL026W] | -
cytidylate kinase (dCMP) | ATP + dCMP ⇌ ADP + dCDP | cytosol | 2.7.4.14 | - | -
deoxyadenylate kinase | ATP + dAMP ⇌ ADP + dADP | cytosol | 2.7.4.11 | - | -
nucleoside-diphosphate kinase (ATP:dADP) | ATP + dADP ⇌ ADP + dATP | cytosol | 2.7.4.6 | YNK1 [YKL067W] | -
dTMP kinase | ATP + dTMP ⇌ ADP + dTDP | cytosol | 2.7.4.9 | CDC8 [YJR057W] | -
nucleoside-diphosphate kinase (ATP:dTDP) | ATP + dTDP ⇌ ADP + dTTP | cytosol | 2.7.4.6 | YNK1 [YKL067W] | -
nucleoside-diphosphatase (GDP) | GDP + H2O → GMP + H+ + Phosphate | cytosol | 3.6.1.6 | - | -
nucleoside-diphosphatase (GDP), Golgi | GDP + H2O → GMP + H+ + Phosphate | GolgiApparatus | 3.6.1.6 | GDA1 [YEL042W] | -
nucleoside-diphosphate kinase (ATP:GDP) | ATP + GDP ⇌ ADP + GTP | cytosol | 2.7.4.6 | YNK1 [YKL067W] | -
nucleoside-diphosphate kinase (ATP:UDP) | ATP + UDP ⇌ ADP + UTP | cytosol | 2.7.4.6 | YNK1 [YKL067W] | -
ribonucleoside-triphosphate reductase (UTP) | Reduced thioredoxin + UTP → dUTP + H2O + Oxidized thioredoxin | cytosol | 1.17.4.2 | - | -
_5'-nucleotidase (dUMP) | dUMP + H2O → Deoxyuridine + Phosphate | cytosol | 3.1.3.5 | - | -
_5'-nucleotidase (UMP) | H2O + UMP → Phosphate + Uridine | cytosol | 3.1.3.5 | - | -
_5'-nucleotidase (dCMP) | dCMP + H2O → Deoxycytidine + Phosphate | cytosol | 3.1.3.5 | - | -
deoxycytidine deaminase | Deoxycytidine + H+ + H2O → Deoxyuridine + Ammonium | cytosol | 3.5.4.14 | CDD1 [YLR245C] | -
_5'-nucleotidase (CMP) | CMP + H2O → Cytidine + Phosphate | cytosol | 3.1.3.5 | - | -
cytidine kinase (GTP) | Cytidine + GTP → CMP + GDP + H+ | cytosol | 2.7.1.213, 2.7.1.48 | URK1 [YNR012W] | -
_5'-nucleotidase (dTMP) | dTMP + H2O → Phosphate + Thymidine | cytosol | 3.1.3.5 | - | -
_5'-nucleotidase (dAMP) | dAMP + H2O → Deoxyadenosine + Phosphate | cytosol | 3.1.3.5 | - | -
Deoxyadenosine deaminase | Deoxyadenosine + H+ + H2O → Deoxyinosine + Ammonium | cytosol | 3.5.4.4 | AAH1 [YNL141W] | -
_5'-nucleotidase (AMP) | AMP + H2O → Adenosine + Phosphate | cytosol | 3.1.3.5 | - | -
Adenosine deaminase | Adenosine + H+ + H2O → Inosine + Ammonium | cytosol | 3.5.4.4 | AAH1 [YNL141W] | -
adenosine kinase | Adenosine + ATP → ADP + AMP + H+ | cytosol | 2.7.1.20 | ADO1 [YJR105W] | -
adenosine hydrolase | Adenosine + H2O → Adenine + D-Ribose | cytosol | 3.2.2.8 | URH1 [YDR400W] | -
nucleoside-triphosphatase (GTP) | GTP + H2O → GDP + H+ + Phosphate | cytosol | 3.6.1.15 | - | -
ribonucleoside-diphosphate reductase (ADP) | ADP + Reduced thioredoxin → dADP + H2O + Oxidized thioredoxin | cytosol | 1.17.4.1 | (RNR3 [YIL066C] and RNR2 [YJL026W]) or (RNR1 [YER070W] and RNR2 [YJL026W]) | -
ribonucleoside-diphosphate reductase, nuclear | ADP + Reduced thioredoxin → dADP + H2O + Oxidized thioredoxin | nucleus | 1.17.4.1 | (RNR1 [YER070W] and RNR4 [YGR180C]) or (RNR4 [YGR180C] and RNR3 [YIL066C]) | -
ribonucleoside-diphosphate reductase (GDP) | GDP + Reduced thioredoxin → dGDP + H2O + Oxidized thioredoxin | cytosol | 1.17.4.1 | RNR1 [YER070W] and RNR2 [YJL026W] | -
nucleoside-diphosphatase (dGDP) | dGDP + H2O → dGMP + H+ + Phosphate | cytosol | 3.6.1.6 | - | -
_5'-nucleotidase (dGMP) | dGMP + H2O → Deoxyguanosine + Phosphate | cytosol | 3.1.3.5 | - | -
nucleoside-diphosphate kinase (ATP:dGDP) | ATP + dGDP ⇌ ADP + dGTP | cytosol | 2.7.4.6 | YNK1 [YKL067W] | -
nucleoside-triphosphatase (dGTP) | dGTP + H2O → dGDP + H+ + Phosphate | cytosol | 3.6.1.15 | - | -
ribonucleoside-diphosphate reductase (GDP), nuclear | GDP + Reduced thioredoxin → dGDP + H2O + Oxidized thioredoxin | nucleus | 1.17.4.1 | RNR1 [YER070W] and RNR4 [YGR180C] | -
ribonucleoside-diphosphate reductase (CDP), nuclear | CDP + Reduced thioredoxin → dCDP + H2O + Oxidized thioredoxin | nucleus | 1.17.4.1 | RNR1 [YER070W] and RNR4 [YGR180C] | -
ribonucleoside-diphosphate reductase (UDP) | Reduced thioredoxin + UDP → dUDP + H2O + Oxidized thioredoxin | cytosol | 1.17.4.1 | RNR1 [YER070W] and RNR2 [YJL026W] | -
uridylate kinase (dUMP) | ATP + dUMP ⇌ ADP + dUDP | cytosol | 2.7.4.13, 2.7.4.4, 2.7.4.9 | URA6 [YKL024C] | -
ribonucleoside-diphosphate reductase (UDP), nuclear | Reduced thioredoxin + UDP → dUDP + H2O + Oxidized thioredoxin | nucleus | 1.17.4.1 | RNR1 [YER070W] and RNR4 [YGR180C] | -
uridylate kinase (dUMP), nuclear | ATP + dUMP ⇌ ADP + dUDP | nucleus | 2.7.4.13, 2.7.4.4, 2.7.4.9 | URA6 [YKL024C] | -
ribonucleoside-triphosphate reductase (ATP) | ATP + Reduced thioredoxin → dATP + H2O + Oxidized thioredoxin | cytosol | 1.17.4.2 | - | -
ribonucleoside-triphosphate reductase (GTP) | GTP + Reduced thioredoxin → dGTP + H2O + Oxidized thioredoxin | cytosol | 1.17.4.2 | - | -
UMP kinase | ATP + UMP ⇌ ADP + UDP | cytosol | 2.7.4.14 | URA6 [YKL024C] | -
UMP kinase, nuclear | ATP + UMP ⇌ ADP + UDP | nucleus | 2.7.4.14, 2.7.4.22, 2.7.4.4 | URA6 [YKL024C] | -
adentylate kinase (ITP) | AMP + ITP ⇌ ADP + IDP | cytosol | - | ADK1 [YDR226W] | -
nucleoside-diphosphate kinase (ATP:IDP) | ATP + IDP ⇌ ADP + ITP | cytosol | 2.7.4.6 | YNK1 [YKL067W] | -

Subsystem: Nucleotide Salvage Pathway